821.4651 (emmamglass/PATHGENN): Galactose metabolism
Organism: Phocaeicola vulgatus
19 reactions and 52 genes.
The model file names no subsystems; reactions are grouped by the subsystem or pathway that their identifiers have in BiGG, VMH, KEGG or MetaCyc, so a group may be only a fragment of its pathway.
Gene identifiers with a prefix, such as bvu:BVU_0607, appear to be sequence matches in KEGG and can belong to other species.

1. Lactose galactohydrolase, EC 3.2.1.108
   beta-Lactose + H2O <-> beta D-Galactose + ALPHA-D-GLUCOSE  (cytosol)
   Genes: bvu:BVU_0607 or ttf:THTE_2820 or alus:STSP2_02551 or bcel:BcellWH2_04483 or bvu:BVU_1808 or tsc:TSC_c19250 or pbk:Back11_57910 or sbx:CA265_13770 or bdo:EL88_19395 or dys:G7050_11075 or bvu:BVU_4134 or bvu:BVU_0536 or alus:STSP2_02529 or echi:FKX85_07850 or vbh:CMV30_05015 or bvu:BVU_0997 or bvu:BVU_2694 or bvu:BVU_0393 or alus:STSP2_02709 or bvu:BVU_0391 or psn:Pedsa_3402 or lrs:PX52LOC_03356 or grs:C7S20_18005 or est:DN752_14270 or bvu:BVU_0301 or bvu:BVU_3844 or bvu:BVU_2910 or bvu:BVU_1365

2. Sucrose Alpha-Glucohydrolase, EC 3.2.1.10, 3.2.1.20, 3.2.1.26
   Sucrose + H2O <-> D-Fructose + ALPHA-D-GLUCOSE  (cytosol)
   Genes: mbas:ALGA_4111 or bdh:GV66_03515 or bvu:BVU_1124 or bis:DXK01_005745 or gwc:GWCH70_0704 or lacs:H4075_11655 or bvu:BVU_0620 or bvu:BVU_1810

3. Melibiose Galactohydrolase, EC 3.2.1.22
   Melibiose + H2O <-> alpha-D-Galactose + ALPHA-D-GLUCOSE  (cytosol)
   Genes: orh:Ornrh_1411 or bvu:BVU_0736 or dori:FH5T_01990 or bvu:BVU_0746

4. R06070, EC 3.2.1.-, 3.2.1.22
   Melitose + H2O <-> Sucrose + alpha-D-Galactose  (cytosol)
   Genes: orh:Ornrh_1411 or bvu:BVU_0736 or dori:FH5T_01990 or bvu:BVU_0746

5. 1-alpha-D-Galactosyl-myo-inositol:sucrose, EC 2.4.1.82
   Sucrose + Galactinol <-> L-Inositol + Melitose  (cytosol)
   Genes: mas:Mahau_2006

6. 3-O-Alpha-D-Galactosyl-1D-Myo-Inositol Galactohydrolase, EC 3.2.1.22
   Galactinol + H2O <-> Galactose + L-Inositol  (cytosol)
   Genes: orh:Ornrh_1411 or bvu:BVU_0736 or dori:FH5T_01990 or bvu:BVU_0746

7. ATP:D-galactose 1-phosphotransferase, EC 2.7.1.6
   ATP + Galactose <-> D-Galactose 1-phosphate + ADP + H+  (cytosol)
   Genes: bvu:BVU_2325

8. Manninotriose Galactohydrolase, EC 3.2.1.22
   Manninotriose + H2O <-> Galactose + Melibiose  (cytosol)
   Genes: orh:Ornrh_1411 or bvu:BVU_0736 or dori:FH5T_01990 or bvu:BVU_0746

9. Galactosylglycerol Galactohydrolase, EC 3.2.1.22
   Galactosylglycerol + H2O <-> Glycerol + Galactose  (cytosol)
   Genes: orh:Ornrh_1411 or bvu:BVU_0736 or dori:FH5T_01990 or bvu:BVU_0746

10. Melibiitol Galactohydrolase, EC 3.2.1.22
   Melibiitol + H2O <-> Sorbitol + Galactose  (cytosol)
   Genes: orh:Ornrh_1411 or bvu:BVU_0736 or dori:FH5T_01990 or bvu:BVU_0746

11. Epimelibiose Galactohydrolase, EC 3.2.1.22
   Epimelibiose + H2O <-> D-Mannose + Galactose  (cytosol)
   Genes: orh:Ornrh_1411 or bvu:BVU_0736 or dori:FH5T_01990 or bvu:BVU_0746

12. R03634, EC 3.2.1.22
   Stachyose + H2O <-> Melitose + alpha-D-Galactose  (cytosol)
   Genes: orh:Ornrh_1411 or bvu:BVU_0736 or dori:FH5T_01990 or bvu:BVU_0746

13. 4-epimerase, EC 5.1.3.2
   UDP-glucose <-> UDP-galactose  (cytosol)
   Genes: bvs:BARVI_07710 or bvu:BVU_3883

14. UDP-D-galactopyranose furanomutase, EC 5.4.99.9
   UDP-galactose <-> UDP-D-galacto-1,4-furanose  (cytosol)
   Genes: bdo:EL88_24515 or mfla:GO485_01700

15. CTP:D-Tagatose 6-phosphate 1-phosphotransferase, EC 2.7.1.11
   CTP + D-Tagatose 6-phosphate <-> CDP + D-Tagatose 1,6-biphosphate + H+  (cytosol)
   Genes: bvu:BVU_1971 or bvu:BVU_3512 or bvu:BVU_1935 or bth:BT_1102

16. ITP:D-Tagatose 6-phosphate 1-phosphotransferase, EC 2.7.1.11
   ITP + D-Tagatose 6-phosphate <-> IDP + H+ + D-Tagatose 1,6-biphosphate  (cytosol)
   Genes: bvu:BVU_1971 or bvu:BVU_3512 or bvu:BVU_1935 or bth:BT_1102

17. UTP:D-Tagatose 6-phosphate 1-phosphotransferase, EC 2.7.1.11
   UTP + D-Tagatose 6-phosphate <-> UDP + H+ + D-Tagatose 1,6-biphosphate  (cytosol)
   Genes: bvu:BVU_1971 or bvu:BVU_3512 or bvu:BVU_1935 or bth:BT_1102

18. ATP:D-tagatose-6-phosphate 1-phosphotransferase, EC 2.7.1.11, 2.7.1.144, 2.7.1.56
   ATP + D-Tagatose 6-phosphate <-> ADP + H+ + D-Tagatose 1,6-biphosphate  (cytosol)
   Genes: bvu:BVU_1971 or bvu:BVU_3512 or bvu:BVU_1040 or bvu:BVU_1935 or bth:BT_1102

19. Protein-N(pai)-phosphohistidine:sugar N(pai)-phosphotransferase, EC 2.7.1.69
   Dulcose + Protein N-pros-phosphohistidine <-> Galactitol 1-phosphate + Protein histidine  (cytosol)
   Genes: bvu:BVU_1796

Genes: bvu:BVU_0607, ttf:THTE_2820, alus:STSP2_02551, bcel:BcellWH2_04483, bvu:BVU_1808, tsc:TSC_c19250, pbk:Back11_57910, sbx:CA265_13770, bdo:EL88_19395, dys:G7050_11075, bvu:BVU_4134, bvu:BVU_0536, alus:STSP2_02529, echi:FKX85_07850, vbh:CMV30_05015, bvu:BVU_0997, bvu:BVU_2694, bvu:BVU_0393, alus:STSP2_02709, bvu:BVU_0391, psn:Pedsa_3402, lrs:PX52LOC_03356, grs:C7S20_18005, est:DN752_14270, bvu:BVU_0301, bvu:BVU_3844, bvu:BVU_2910, bvu:BVU_1365, bvs:BARVI_07710, bvu:BVU_3883, bvu:BVU_1971, bvu:BVU_3512, bvu:BVU_1935, bth:BT_1102, bvu:BVU_1040, bvu:BVU_1796, mbas:ALGA_4111, bdh:GV66_03515, bvu:BVU_1124, bis:DXK01_005745, gwc:GWCH70_0704, lacs:H4075_11655, bvu:BVU_0620, bvu:BVU_1810, bvu:BVU_2325, orh:Ornrh_1411, bvu:BVU_0736, dori:FH5T_01990, bvu:BVU_0746, bdo:EL88_24515, mfla:GO485_01700, mas:Mahau_2006